One subsystem of The Consensus Genome-Scale Metabolic Model of Kluyveromyces marxianus (LabFisUFV/KmarxianusEthanol), a genome-scale metabolic model of Kluyveromyces marxianus: 32 reactions and 11 genes.

1. 2-hexaprenyl-6-methoxyphenol[m]+oxygen[m]=> 2-hexaprenyl-6-methoxy-1,4-benzoquinone[m]+H2O[m], EC 1.14.13.-
   2-hexaprenyl-6-methoxyphenol [mitochondrion] + oxygen [mitochondrion] + 4.08868 prot_W0T2F2 [cytoplasm] -> 2-hexaprenyl-6-methoxy-1,4-benzoquinone [mitochondrion] + H2O [mitochondrion]
   Genes: COQ6

2. 2-hexaprenyl-6-methoxy-3-methyl-1,4-benzoquinone[m]+H+[m]+NADPH[m]+oxygen[m]=> 2-hexaprenyl-5-hydroxy-6-methoxy-3-methyl-1,4-benzoquinone[m]+H2O[m]+NADP(+)[m], EC 1.14.13.-
   2-hexaprenyl-6-methoxy-3-methyl-1,4-benzoquinone [mitochondrion] + H+ [mitochondrion] + NADPH [mitochondrion] + oxygen [mitochondrion] + 2.23701 prot_W0T8B8 [cytoplasm] -> 2-hexaprenyl-5-hydroxy-6-methoxy-3-methyl-1,4-benzoquinone [mitochondrion] + H2O [mitochondrion] + NADP(+) [mitochondrion]
   Genes: COQ7

3. 4-hydroxybenzoate[m]+hexaprenyl diphosphate[m]=>3-hexaprenyl-4-hydroxybenzoic acid[m]+diphosphate[m], EC 2.5.1.-
   4-hydroxybenzoate [mitochondrion] + hexaprenyl diphosphate [mitochondrion] + 1.36183 prot_W0T503 [cytoplasm] -> 3-hexaprenyl-4-hydroxybenzoic acid [mitochondrion] + diphosphate [mitochondrion] + 2 H+ [mitochondrion]
   Genes: COQ2

4. solanesyl-diphosphate:4-hydroxybenzoate nonaprenyltransferase, EC 2.5.1.39
   4-hydroxybenzoate [mitochondrion] + nonaprenyl diphosphate [mitochondrion] + 1.36183 prot_W0T503 [cytoplasm] -> diphosphate [mitochondrion] + 2 H+ [mitochondrion] + nonaprenyl 4-hydroxybenzoate [mitochondrion]
   Genes: COQ2

5. 4-hydroxybenzoate[m]+all-trans-polyprenyl diphosphate[m] => 4-hydroxy-3-polyprenylbenzoate[m]+diphosphate[m]
   4-hydroxybenzoate [mitochondrion] + all-trans-polyprenyl diphosphate [mitochondrion] + 1.36183 prot_W0T503 [cytoplasm] -> diphosphate [mitochondrion] + 2 H+ [mitochondrion] + 4-hydroxy-3-polyprenylbenzoate [mitochondrion]
   Genes: COQ2

6. H+[m]+menaquinone[m]+NADH[m]<=>menaquinol[m]+NAD[m], EC 1.6.5.2
   H+ [mitochondrion] + NADH [mitochondrion] + menaquinone [mitochondrion] + 3.58078 prot_W0T5F3 [cytoplasm] -> NAD [mitochondrion] + menaquinol [mitochondrion]
   Genes: KLMA_10429

7. H+[m]+menaquinone[m]+NADH[m]<=>menaquinol[m]+NAD[m] (reversible), EC 1.6.5.2
   NAD [mitochondrion] + menaquinol [mitochondrion] + 11.2545 prot_W0T5F3 [cytoplasm] -> H+ [mitochondrion] + NADH [mitochondrion] + menaquinone [mitochondrion]
   Genes: KLMA_10429

8. H+[m]+menaquinone[m]+NADH[m]<=>menaquinol[m]+NAD[m], EC 1.6.5.2
   H+ [mitochondrion] + NADH [mitochondrion] + menaquinone [mitochondrion] + 2.79516 prot_W0T415 [cytoplasm] -> NAD [mitochondrion] + menaquinol [mitochondrion]
   Genes: NDE1

9. H+[m]+menaquinone[m]+NADH[m]<=>menaquinol[m]+NAD[m] (reversible), EC 1.6.5.2
   NAD [mitochondrion] + menaquinol [mitochondrion] + 0.511007 prot_W0T415 [cytoplasm] -> H+ [mitochondrion] + NADH [mitochondrion] + menaquinone [mitochondrion]
   Genes: NDE1

10. H+[m]+menaquinone[m]+NADH[m]<=>menaquinol[m]+NAD[m], EC 1.6.5.2
   H+ [mitochondrion] + NADH [mitochondrion] + menaquinone [mitochondrion] + 2.66626 prot_W0T527 [cytoplasm] -> NAD [mitochondrion] + menaquinol [mitochondrion]
   Genes: NDI1

11. H+[m]+menaquinone[m]+NADH[m]<=>menaquinol[m]+NAD[m] (reversible), EC 1.6.5.2
   NAD [mitochondrion] + menaquinol [mitochondrion] + 4.88704 prot_W0T527 [cytoplasm] -> H+ [mitochondrion] + NADH [mitochondrion] + menaquinone [mitochondrion]
   Genes: NDI1

12. H+[m]+NADH[m]+phylloquinone[m]<=>NAD[m]+phylloquinol[m], EC 1.6.5.-
   H+ [mitochondrion] + NADH [mitochondrion] + phylloquinone [mitochondrion] + 14.165 prot_W0T5F3 [cytoplasm] -> NAD [mitochondrion] + phylloquinol [mitochondrion]
   Genes: KLMA_10429

13. H+[m]+NADH[m]+phylloquinone[m]<=>NAD[m]+phylloquinol[m] (reversible), EC 1.6.5.-
   NAD [mitochondrion] + phylloquinol [mitochondrion] + 10.4596 prot_W0T5F3 [cytoplasm] -> H+ [mitochondrion] + NADH [mitochondrion] + phylloquinone [mitochondrion]
   Genes: KLMA_10429

14. H+[m]+NADH[m]+phylloquinone[m]<=>NAD[m]+phylloquinol[m], EC 1.6.5.-
   H+ [mitochondrion] + NADH [mitochondrion] + phylloquinone [mitochondrion] + 0.59524 prot_W0T415 [cytoplasm] -> NAD [mitochondrion] + phylloquinol [mitochondrion]
   Genes: NDE1

15. H+[m]+NADH[m]+phylloquinone[m]<=>NAD[m]+phylloquinol[m] (reversible), EC 1.6.5.-
   NAD [mitochondrion] + phylloquinol [mitochondrion] + 0.831538 prot_W0T415 [cytoplasm] -> H+ [mitochondrion] + NADH [mitochondrion] + phylloquinone [mitochondrion]
   Genes: NDE1

16. H+[m]+NADH[m]+phylloquinone[m]<=>NAD[m]+phylloquinol[m], EC 1.6.5.-
   H+ [mitochondrion] + NADH [mitochondrion] + phylloquinone [mitochondrion] + 5.86112 prot_W0T527 [cytoplasm] -> NAD [mitochondrion] + phylloquinol [mitochondrion]
   Genes: NDI1

17. H+[m]+NADH[m]+phylloquinone[m]<=>NAD[m]+phylloquinol[m] (reversible), EC 1.6.5.-
   NAD [mitochondrion] + phylloquinol [mitochondrion] + 5.77512 prot_W0T527 [cytoplasm] -> H+ [mitochondrion] + NADH [mitochondrion] + phylloquinone [mitochondrion]
   Genes: NDI1

18. L-tyrosine:2-oxoglutarate aminotransferase, EC 2.6.1.1, 2.6.1.5, 2.6.1.9, 2.6.1.57
   2-oxoglutarate + L-tyrosine + 0.936662 prot_W0T718 -> 3-(4-hydroxyphenyl)pyruvate + L-glutamate  (cytoplasm)
   Genes: AAT1

19. L-tyrosine:2-oxoglutarate aminotransferase (reversible), EC 2.6.1.1, 2.6.1.5, 2.6.1.9, 2.6.1.57
   3-(4-hydroxyphenyl)pyruvate + L-glutamate + 0.879229 prot_W0T718 -> 2-oxoglutarate + L-tyrosine  (cytoplasm)
   Genes: AAT1

20. L-tyrosine:2-oxoglutarate aminotransferase, EC 2.6.1.1, 2.6.1.5, 2.6.1.9, 2.6.1.57
   2-oxoglutarate + L-tyrosine + 2.79268 prot_W0T8Z5 -> 3-(4-hydroxyphenyl)pyruvate + L-glutamate  (cytoplasm)
   Genes: AAT2

21. L-tyrosine:2-oxoglutarate aminotransferase (reversible), EC 2.6.1.1, 2.6.1.5, 2.6.1.9, 2.6.1.57
   3-(4-hydroxyphenyl)pyruvate + L-glutamate + 2.39794 prot_W0T8Z5 -> 2-oxoglutarate + L-tyrosine  (cytoplasm)
   Genes: AAT2

22. L-tyrosine:2-oxoglutarate aminotransferase, EC 2.6.1.1, 2.6.1.5, 2.6.1.9, 2.6.1.57
   2-oxoglutarate + L-tyrosine + 13.1157 prot_W0T517 -> 3-(4-hydroxyphenyl)pyruvate + L-glutamate  (cytoplasm)
   Genes: ARO8

23. L-tyrosine:2-oxoglutarate aminotransferase (reversible), EC 2.6.1.1, 2.6.1.5, 2.6.1.9, 2.6.1.57
   3-(4-hydroxyphenyl)pyruvate + L-glutamate + 8.42492 prot_W0T517 -> 2-oxoglutarate + L-tyrosine  (cytoplasm)
   Genes: ARO8

24. L-tyrosine:2-oxoglutarate aminotransferase, EC 2.6.1.1, 2.6.1.5, 2.6.1.9, 2.6.1.57
   2-oxoglutarate + L-tyrosine + 0.998567 prot_W0TBP5 -> 3-(4-hydroxyphenyl)pyruvate + L-glutamate  (cytoplasm)
   Genes: ARO8

25. L-tyrosine:2-oxoglutarate aminotransferase (reversible), EC 2.6.1.1, 2.6.1.5, 2.6.1.9, 2.6.1.57
   3-(4-hydroxyphenyl)pyruvate + L-glutamate + 0.909865 prot_W0TBP5 -> 2-oxoglutarate + L-tyrosine  (cytoplasm)
   Genes: ARO8

26. 2-polyprenyl-6-hydroxyphenol[m]+S-adenosyl-L-methionine[m]<=>2-polyprenyl-6-methoxyphenol[m]+S-adenosyl-L-homocysteine[m]
   S-adenosyl-L-methionine [mitochondrion] + 2-polyprenyl-6-hydroxyphenol [mitochondrion] + 0.0899736 prot_W0T302 [cytoplasm] -> H+ [mitochondrion] + S-adenosyl-L-homocysteine [mitochondrion] + 2-polyprenyl-6-methoxyphenol [mitochondrion]
   Genes: COQ3

27. 2-polyprenyl-6-hydroxyphenol[m]+S-adenosyl-L-methionine[m]<=>2-polyprenyl-6-methoxyphenol[m]+S-adenosyl-L-homocysteine[m] (reversible)
   H+ [mitochondrion] + S-adenosyl-L-homocysteine [mitochondrion] + 2-polyprenyl-6-methoxyphenol [mitochondrion] + 0.123668 prot_W0T302 [cytoplasm] -> S-adenosyl-L-methionine [mitochondrion] + 2-polyprenyl-6-hydroxyphenol [mitochondrion]
   Genes: COQ3

28. 3-polyprenyl-4,5-dihydroxybenzoate[m]+S-adenosyl-L-methionine[m] => 3-polyprenyl-4-hydroxy-5-methoxybenzoate[m]+S-adenosyl-L-homocysteine[m]
   S-adenosyl-L-methionine [mitochondrion] + 3-polyprenyl-4,5-dihydroxybenzoate [mitochondrion] + 0.0899736 prot_W0T302 [cytoplasm] -> H+ [mitochondrion] + S-adenosyl-L-homocysteine [mitochondrion] + 3-polyprenyl-4-hydroxy-5-methoxybenzoate [mitochondrion]
   Genes: COQ3

29. 2-polyprenyl-6-methoxy-1,4-benzoquinone[m]+S-adenosyl-L-methionine[m] => 2-polyprenyl-3-methyl-6-methoxy-1,4-benzoquinone[m]+S-adenosyl-L-homocysteine[m]
   S-adenosyl-L-methionine [mitochondrion] + 2-polyprenyl-6-methoxy-1,4-benzoquinone [mitochondrion] + 2.70583 prot_W0T570 [cytoplasm] -> H+ [mitochondrion] + S-adenosyl-L-homocysteine [mitochondrion] + 2-polyprenyl-3-methyl-6-methoxy-1,4-benzoquinone [mitochondrion]
   Genes: COQ5

30. 2-polyprenyl-3-methyl-6-methoxy-1,4-benzoquinone[m]+H+[m]+NADPH[m]+oxygen[m] => 2-polyprenyl-3-methyl-5-hydroxy-6-methoxy-1,4-benzoquinone[m]+H2O[m]+NADP(+)[m]
   H+ [mitochondrion] + NADPH [mitochondrion] + oxygen [mitochondrion] + 2-polyprenyl-3-methyl-6-methoxy-1,4-benzoquinone [mitochondrion] + 1.48597 prot_W0T8B8 [cytoplasm] -> H2O [mitochondrion] + NADP(+) [mitochondrion] + 2-polyprenyl-3-methyl-5-hydroxy-6-methoxy-1,4-benzoquinone [mitochondrion]
   Genes: COQ7

31. 2-polyprenyl-3-methyl-5-hydroxy-6-methoxy-1,4-benzoquinone[m]+S-adenosyl-L-methionine[m] => S-adenosyl-L-homocysteine[m]+ubiquinone-6[m]
   S-adenosyl-L-methionine [mitochondrion] + 2-polyprenyl-3-methyl-5-hydroxy-6-methoxy-1,4-benzoquinone [mitochondrion] + 0.0899736 prot_W0T302 [cytoplasm] -> S-adenosyl-L-homocysteine [mitochondrion] + ubiquinone-6 [mitochondrion]
   Genes: COQ3

32. 2-polyprenyl-6-methoxyphenol[m]+oxygen[m] => 2-polyprenyl-6-methoxy-1,4-benzoquinone[m]+H2O[m]
   oxygen [mitochondrion] + 2-polyprenyl-6-methoxyphenol [mitochondrion] + 2.43734 prot_W0T2F2 [cytoplasm] -> H2O [mitochondrion] + 2-polyprenyl-6-methoxy-1,4-benzoquinone [mitochondrion]
   Genes: COQ6

Genes: KLMA_10429, NDE1, NDI1, AAT1, AAT2, ARO8, COQ6, COQ7, COQ2, COQ3, COQ5

Subsystem: Ubiquinone and other terpenoid-quinone biosynthesis